Cardiolipin Biosynthesis CL(18:0/18:1(9Z)/22:6(4Z,7Z,10Z,13Z,16Z,19Z)/18:1(9Z)) (SMP0028202, PW029079)

Organism: Homo sapiens
Category: Metabolite Pathway / Metabolic

Summary:
Cardiolipin (CL) is an important component of the inner mitochondrial membrane where it constitutes about 20% of the total lipid composition. It is essential for the optimal function of numerous enzymes that are involved in mitochondrial energy metabolism. (Wikipedia) Cardiolipin biosynthesis occurs mainly in the mitochondria, but there also exists an alternative synthesis route for CDP-diacylglycerol that takes place in the endoplasmic reticulum. This second route may supplement this pathway. All membrane-localized enzymes are coloured dark green in the image. First, dihydroxyacetone phosphate (or glycerone phosphate) from glycolysis is used by the cytosolic enzyme glycerol-3-phosphate dehydrogenase [NAD(+)] to synthesize sn-glycerol 3-phosphate. Second, the mitochondrial outer membrane enzyme glycerol-3-phosphate acyltransferase esterifies an acyl-group to the sn-1 position of sn-glycerol 3-phosphate to form 1-acyl-sn-glycerol 3-phosphate (lysophosphatidic acid or LPA). Third, the enzyme 1-acyl-sn-glycerol-3-phosphate acyltransferase converts LPA into phosphatidic acid (PA or 1,2-diacyl-sn-glycerol 3-phosphate) by esterifying an acyl-group to the sn-2 position of the glycerol backbone. PA is then transferred to the inner mitochondrial membrane to continue cardiolipin synthesis. Fourth, magnesium-dependent phosphatidate cytidylyltransferase catalyzes the conversion of PA into CDP-diacylglycerol. Fifth, CDP-diacylglycerol--glycerol-3-phosphate 3-phosphatidyltransferase synthesizes phosphatidylglycerophosphate (PGP). Sixth, phosphatidylglycerophosphatase and protein-tyrosine phosphatase dephosphorylates PGP to form phosphatidylglycerol (PG). Last, cardiolipin synthase catalyzes the synthesis of cardiolipin by transferring a phosphatidyl group from a second CDP-diacylglycerol to PG. It requires a divalent metal cation cofactor.

Reactions:
1. NADH + Dihydroxyacetone phosphate + Hydrogen Ion => NAD + Glycerol 3-phosphate; catalysed by Glycerol-3-phosphate dehydrogenase [NAD(+)], cytoplasmic (GPD1)
2. Stearoyl-CoA + Glycerol 3-phosphate => Coenzyme A + LPA(18:0/0:0); catalysed by Glycerol-3-phosphate acyltransferase 1, mitochondrial (GPAM)
3. LPA(18:0/0:0) + Oleoyl-CoA => Coenzyme A + PA(18:0/18:1(9Z)); catalysed by 1-acyl-sn-glycerol-3-phosphate acyltransferase epsilon (AGPAT5)
4. Cytidine triphosphate + PA(18:0/18:1(9Z)) => CDP-DG(18:0/18:1(9Z)) + Pyrophosphate; catalysed by Phosphatidate cytidylyltransferase 2 (CDS2); EC 2.7.7.41
5. CDP-DG(18:0/18:1(9Z)) + Glycerol 3-phosphate => Cytidine monophosphate + PGP(18:0/18:1(9Z)); catalysed by CDP-diacylglycerol--glycerol-3-phosphate 3-phosphatidyltransferase, mitochondrial (PGS1); EC 2.7.8.5
6. Water + PGP(18:0/18:1(9Z)) => PG(18:0/18:1(9Z)) + Phosphate; catalysed by Phosphatidylglycerophosphatase and protein-tyrosine phosphatase 1 (PTPMT1)
7. PG(18:0/18:1(9Z)) + CDP-DG(22:6(4Z,7Z,10Z,13Z,16Z,19Z)/18:1(9Z)) => Cytidine monophosphate + CL(18:0/18:1(9Z)/22:6(4Z,7Z,10Z,13Z,16Z,19Z)/18:1(9Z)); catalysed by Cardiolipin synthase (CRLS1)

Linked pathways:
Glycolysis via Dihydroxyacetone phosphate

Proteins:
Phosphatidate cytidylyltransferase 2 (CDS2, O95674); Cardiolipin synthase (CRLS1, Q9UJA2); CDP-diacylglycerol--glycerol-3-phosphate 3-phosphatidyltransferase, mitochondrial (PGS1, Q32NB8); Glycerol-3-phosphate acyltransferase 1, mitochondrial (GPAM, Q9HCL2); Glycerol-3-phosphate dehydrogenase [NAD(+)], cytoplasmic (GPD1, P21695); Phosphatidylglycerophosphatase and protein-tyrosine phosphatase 1 (PTPMT1, Q8WUK0); 1-acyl-sn-glycerol-3-phosphate acyltransferase epsilon (AGPAT5, Q9NUQ2)

Metabolites:
CDP-DG(18:0/18:1(9Z)); CDP-DG(22:6(4Z,7Z,10Z,13Z,16Z,19Z)/18:1(9Z)); CL(18:0/18:1(9Z)/22:6(4Z,7Z,10Z,13Z,16Z,19Z)/18:1(9Z)); Coenzyme A; Cytidine monophosphate; Cytidine triphosphate; Dihydroxyacetone phosphate; Glycerol 3-phosphate; Hydrogen Ion; LPA(18:0/0:0); NAD; NADH; Oleoyl-CoA; PA(18:0/18:1(9Z)); PG(18:0/18:1(9Z)); PGP(18:0/18:1(9Z)); Phosphate; Pyrophosphate; Stearoyl-CoA; Water

References:
PMID 16678169, PMID 21173190, PMID 22409430, PMID 18238778, PMID 16460752, PMID 24549054, PMID 7772607, PMID 14702039, PMID 17974005